# Cardiolipin Biosynthesis CL(20:2(11Z,14Z)/18:0/20:2(11Z,14Z)/20:2(11Z,14Z)) (SMP0318477)

Organism: Mus musculus
Category: Metabolite Pathway / Metabolic

## Reactions among these elements
1. Dihydroxyacetone phosphate + NADH => Glycerol 3-phosphate + NAD; enzyme: Glycerol-3-phosphate dehydrogenase [NAD(+)], cytoplasmic (Gpd1)
2. Eicosadienoyl-CoA + Glycerol 3-phosphate => Coenzyme A + LysoPA(20:2(11Z,14Z)/0:0); enzyme: Glycerol-3-phosphate acyltransferase (Gpam)

## Proteins
Glycerol-3-phosphate dehydrogenase [NAD(+)], cytoplasmic (Gpd1, P13707); Glycerol-3-phosphate dehydrogenase [NAD(+)], cytoplasmic (Gpd1, Q5DTS5); 1-Acyl-sn-glycerol-3-phosphate acyltransferase epsilon (Agpat5, Q9D1E8); 1-acyl-sn-glycerol-3-phosphate acyltransferase epsilon (Agpat5, Q8CGN6); Phosphatidate cytidylyltransferase 2 (Cds2, Q99L43); Phosphatidate cytidylyltransferase 2 (Cds2, Q6NSU1); CDP-diacylglycerol--glycerol-3-phosphate 3-phosphatidyltransferase, mitochondrial (Pgs1, Q8BHF7); CDP-diacylglycerol--glycerol-3-phosphate 3-phosphatidyltransferase, mitochondrial (Pgs1, Q8R4R7); Phosphatidylglycerophosphatase and protein-tyrosine phosphatase 1 (Ptpmt1, Q66GT5); Phosphatidylglycerophosphatase and protein-tyrosine phosphatase 1 (Ptpmt1, Q9D622); Glycerol-3-phosphate acyltransferase; Cardiolipin synthase

## Genes in the diagram
Gpam, Crls1

## Metabolites
Coenzyme A; Cytidine monophosphate; Cytidine triphosphate; Dihydroxyacetone phosphate; Eicosadienoyl-CoA; Glycerol 3-phosphate; Hydrogen Ion; LysoPA(20:2(11Z,14Z)/0:0); NAD; NADH; PA(20:2(11Z,14Z)/18:0); PG(16:0/16:0); Phosphate; Pyrophosphate; Stearoyl-CoA; Water

## Description
Cardiolipin (CL) is an important component of the inner mitochondrial membrane where it constitutes about 20% of the total lipid composition. It is essential for the optimal function of numerous enzymes that are involved in mitochondrial energy metabolism (Wikipedia). Cardiolipin biosynthesis occurs mainly in the mitochondria, but there also exists an alternative synthesis route for CDP-diacylglycerol that takes place in the endoplasmic reticulum. This second route may supplement this pathway. All membrane-localized enzymes are coloured dark green in the image. First, dihydroxyacetone phosphate (or glycerone phosphate) from glycolysis is used by the cytosolic enzyme glycerol-3-phosphate dehydrogenase [NAD(+)] to synthesize sn-glycerol 3-phosphate. Second, the mitochondrial outer membrane enzyme glycerol-3-phosphate acyltransferase esterifies an acyl-group to the sn-1 position of sn-glycerol 3-phosphate to form 1-acyl-sn-glycerol 3-phosphate (lysophosphatidic acid or LPA). Third, the enzyme 1-acyl-sn-glycerol-3-phosphate acyltransferase converts LPA into phosphatidic acid (PA or 1,2-diacyl-sn-glycerol 3-phosphate) by esterifying an acyl-group to the sn-2 position of the glycerol backbone. PA is then transferred to the inner mitochondrial membrane to continue cardiolipin synthesis. Fourth, magnesium-dependent phosphatidate cytidylyltransferase catalyzes the conversion of PA into CDP-diacylglycerol. Fifth, CDP-diacylglycerol--glycerol-3-phosphate 3-phosphatidyltransferase synthesizes phosphatidylglycerophosphate (PGP). Sixth, phosphatidylglycerophosphatase and protein-tyrosine phosphatase dephosphorylates PGP to form phosphatidylglycerol (PG). Last, cardiolipin synthase catalyzes the synthesis of cardiolipin by transferring a phosphatidyl group from a second CDP-diacylglycerol to PG. It requires a divalent metal cation cofactor.

## References
PMID 3027100, PMID 3755721, PMID 3015943, PMID 1721057, PMID 16682971, PMID 16141072